# Cardiolipin Biosynthesis CL(8:0/10:0/13:0/23:0) (SMP0304225)

Organism: Mus musculus
Category: Metabolite Pathway / Metabolic

## Description
Cardiolipin (CL) is an important component of the inner mitochondrial membrane where it constitutes about 20% of the total lipid composition. It is essential for the optimal function of numerous enzymes that are involved in mitochondrial energy metabolism (Wikipedia). Cardiolipin biosynthesis occurs mainly in the mitochondria, but there also exists an alternative synthesis route for CDP-diacylglycerol that takes place in the endoplasmic reticulum. This second route may supplement this pathway. All membrane-localized enzymes are coloured dark green in the image. First, dihydroxyacetone phosphate (or glycerone phosphate) from glycolysis is used by the cytosolic enzyme glycerol-3-phosphate dehydrogenase [NAD(+)] to synthesize sn-glycerol 3-phosphate. Second, the mitochondrial outer membrane enzyme glycerol-3-phosphate acyltransferase esterifies an acyl-group to the sn-1 position of sn-glycerol 3-phosphate to form 1-acyl-sn-glycerol 3-phosphate (lysophosphatidic acid or LPA). Third, the enzyme 1-acyl-sn-glycerol-3-phosphate acyltransferase converts LPA into phosphatidic acid (PA or 1,2-diacyl-sn-glycerol 3-phosphate) by esterifying an acyl-group to the sn-2 position of the glycerol backbone. PA is then transferred to the inner mitochondrial membrane to continue cardiolipin synthesis. Fourth, magnesium-dependent phosphatidate cytidylyltransferase catalyzes the conversion of PA into CDP-diacylglycerol. Fifth, CDP-diacylglycerol--glycerol-3-phosphate 3-phosphatidyltransferase synthesizes phosphatidylglycerophosphate (PGP). Sixth, phosphatidylglycerophosphatase and protein-tyrosine phosphatase dephosphorylates PGP to form phosphatidylglycerol (PG). Last, cardiolipin synthase catalyzes the synthesis of cardiolipin by transferring a phosphatidyl group from a second CDP-diacylglycerol to PG. It requires a divalent metal cation cofactor.

## References
PMID 3027100, PMID 3755721, PMID 3015943, PMID 1721057, PMID 16682971, PMID 16141072